A KEGG organism pathway
Organism: Bordetella pertussis 137 (Prokaryotes > Bacteria > Betaproteobacteria > Bordetella)
Projected from a reference pathway through KEGG orthologs, so not all of it need apply to this organism.

## Reaction sequence 1
Step 1: ADP => dADP. dADP + Thioredoxin disulfide + H2O <=> Thioredoxin + ADP (R02017, EC 1.17.4.1). Catalysed by ribonucleoside-diphosphate reductase alpha chain: nrdA (Q425_23740); ribonucleoside-diphosphate reductase beta chain: nrdB (Q425_23730).
Step 2: dADP <=> dATP. ATP + dADP <=> ADP + dATP (R01137, EC 2.7.4.6). Catalysed by nucleoside-diphosphate kinase: ndk (Q425_28470).
Step 3: New starting compound: GDP => dGDP. dGDP + Thioredoxin disulfide + H2O <=> GDP + Thioredoxin (R02019, EC 1.17.4.1). Catalysed by ribonucleoside-diphosphate reductase alpha chain: nrdA; ribonucleoside-diphosphate reductase beta chain: nrdB.
Step 4: dGDP <=> dGTP. ATP + dGDP <=> ADP + dGTP (R01857, EC 2.7.4.6). Catalysed by nucleoside-diphosphate kinase: ndk.
Step 5: New starting compound: CDP => dCDP. dCDP + Thioredoxin disulfide + H2O <=> Thioredoxin + CDP (R02024, EC 1.17.4.1). Catalysed by ribonucleoside-diphosphate reductase alpha chain: nrdA; ribonucleoside-diphosphate reductase beta chain: nrdB.
Step 6: dCDP <=> dCTP. ATP + dCDP <=> ADP + dCTP (R02326, EC 2.7.4.6). Catalysed by nucleoside-diphosphate kinase: ndk.
Step 7: New starting compound: UDP <=> dUDP. dUDP + Thioredoxin disulfide + H2O <=> Thioredoxin + UDP (R02018, EC 1.17.4.1). Catalysed by ribonucleoside-diphosphate reductase alpha chain: nrdA; ribonucleoside-diphosphate reductase beta chain: nrdB.
Step 8: dUDP <=> dUTP. ATP + dUDP <=> ADP + dUTP (R02331, EC 2.7.4.6). Catalysed by nucleoside-diphosphate kinase: ndk.

## Reaction sequence 2
Step 1: UDP <=> dUDP. Reaction R02018 (nrdA, nrdB), as in step 7 of reaction sequence 1.
Step 2: dUDP <=> dUTP. Reaction R02331 (ndk), as in step 8 of reaction sequence 1.
Step 3: dUTP => dUMP. dUTP + H2O <=> dUMP + Diphosphate (R02100, EC 3.6.1.23). Catalysed by dUTP diphosphatase: dut (Q425_20340).
Step 4: dUMP => dTMP. dUMP + 5,10-Methylenetetrahydrofolate <=> Dihydrofolate + dTMP (R02101, EC 2.1.1.45). Catalysed by thymidylate synthase: thyA (Q425_31320).
Step 5: dTMP => dTDP. ATP + dTMP <=> ADP + dTDP (R02094, EC 2.7.4.9). Catalysed by dTMP kinase: tmk (Q425_17050).
Step 6: dTDP <=> dTTP. ATP + dTDP <=> ADP + dTTP (R02093, EC 2.7.4.6). Catalysed by nucleoside-diphosphate kinase: ndk.

## Reaction sequence 3
Step 1: IMP => Xanthosine 5'-phosphate. IMP + NAD+ + H2O <=> Xanthosine 5'-phosphate + NADH + H+ (R01130, EC 1.1.1.205). Catalysed by IMP dehydrogenase: guaB (Q425_19890).
Step 2: Xanthosine 5'-phosphate => GMP. ATP + Xanthosine 5'-phosphate + Ammonia <=> AMP + Diphosphate + GMP (R01230, EC 6.3.5.2). Catalysed by GMP synthase (glutamine-hydrolysing): Q425_13030, guaA (Q425_19900). Alternatively: ATP + Xanthosine 5'-phosphate + L-Glutamine + H2O <=> AMP + Diphosphate + GMP + L-Glutamate (R01231, EC 6.3.5.2). Catalysed by GMP synthase (glutamine-hydrolysing): Q425_13030, guaA.
Step 3: GMP <=> GDP. ATP + GMP <=> ADP + GDP (R00332, EC 2.7.4.8). Catalysed by guanylate kinase: gmk (Q425_17580).
Step 4: GDP <=> GTP. ATP + GDP <=> ADP + GTP (R00330, EC 2.7.4.6). Catalysed by nucleoside-diphosphate kinase: ndk.

## Reaction sequence 4
Step 1: UMP <=> UDP. ATP + UMP <=> ADP + UDP (R00158, EC 2.7.4.22). Catalysed by uridylate kinase: pyrH (Q425_12870).
Step 2: UDP <=> UTP. ATP + UDP <=> ADP + UTP (R00156, EC 2.7.4.6). Catalysed by nucleoside-diphosphate kinase: ndk.
Step 3: UTP => CTP. ATP + UTP + Ammonia <=> ADP + Orthophosphate + CTP (R00571, EC 6.3.4.2). Catalysed by CTP synthase: pyrG (Q425_22410). Alternatively: ATP + UTP + L-Glutamine + H2O <=> ADP + Orthophosphate + CTP + L-Glutamate (R00573, EC 6.3.4.2). Catalysed by CTP synthase: pyrG.
Step 4: CTP <=> CDP. ATP + CDP <=> ADP + CTP (R00570, EC 2.7.4.6). Catalysed by nucleoside-diphosphate kinase: ndk.

## Reaction sequence 5
Step 1: IMP => N6-(1,2-Dicarboxyethyl)-AMP. GTP + IMP + L-Aspartate <=> GDP + Orthophosphate + N6-(1,2-Dicarboxyethyl)-AMP (R01135, EC 6.3.4.4). Catalysed by adenylosuccinate synthase: purA (Q425_28610).
Step 2: N6-(1,2-Dicarboxyethyl)-AMP => AMP. N6-(1,2-Dicarboxyethyl)-AMP <=> Fumarate + AMP (R01083, EC 4.3.2.2). Catalysed by adenylosuccinate lyase: purB (Q425_24680).
Step 3: AMP <=> ADP. ATP + AMP <=> 2 ADP (R00127, EC 2.7.4.3). Catalysed by adenylate kinase: adk (Q425_26070).
Step 4: ADP <=> ATP. ATP + NDP <=> ADP + Nucleoside triphosphate (R00331, EC 2.7.4.6). Catalysed by nucleoside-diphosphate kinase: ndk.

## Reaction sequence 6 (genes listed for only part of it)
Step 1: AMP => IMP. Reaction R00181. No gene is listed for this step.
Step 2: IMP => Inosine. IMP + H2O <=> Inosine + Orthophosphate (R01126, EC 3.1.3.5). Catalysed by 5'-nucleotidase: Q425_36330; 5'/3'-nucleotidase: surE (Q425_18960).
Step 3: From the substrate of step 1: AMP => Adenosine. AMP + H2O <=> Adenosine + Orthophosphate (R00183, EC 3.1.3.5). Catalysed by 5'-nucleotidase: Q425_36330; 5'/3'-nucleotidase: surE.
Step 4: Adenosine => Inosine. Adenosine + H2O <=> Inosine + Ammonia (R01560, EC 3.5.4.4). Catalysed by purine-nucleoside/S-methyl-5'-thioadenosine phosphorylase / adenosine deaminase: Q425_10780.
Step 5: Inosine <=> Hypoxanthine. Inosine + Orthophosphate <=> Hypoxanthine + alpha-D-Ribose 1-phosphate (R01863, EC 2.4.2.1). Catalysed by purine-nucleoside/S-methyl-5'-thioadenosine phosphorylase / adenosine deaminase: Q425_10780.
Step 6: Hypoxanthine => Xanthine. Reaction R01768 or R01769. No gene is listed for this step.
Step 7: Xanthine => Urate. Reaction R02103 or R02107. No gene is listed for this step.

## Reaction sequence 7 (genes listed for only part of it)
Step 1: GMP => Guanosine. GMP + H2O <=> Guanosine + Orthophosphate (R01227, EC 3.1.3.5). Catalysed by 5'-nucleotidase: Q425_36330; 5'/3'-nucleotidase: surE.
Step 2: Guanosine <=> Guanine. Guanosine + Orthophosphate <=> Guanine + alpha-D-Ribose 1-phosphate (R02147, EC 2.4.2.1). Catalysed by purine-nucleoside/S-methyl-5'-thioadenosine phosphorylase / adenosine deaminase: Q425_10780.
Step 3: Guanine => Xanthine. Reaction R01676. No gene is listed for this step.
Step 4: Xanthine => Urate. Reaction R02103 or R02107. No gene is listed for this step.

## Further reactions
AMP => Adenine. AMP + H2O <=> Adenine + D-Ribose 5-phosphate (R00182, EC 3.2.2.4). Catalysed by AMP nucleosidase: amn (Q425_17630).
Adenine <=> AMP. AMP + Diphosphate <=> Adenine + 5-Phospho-alpha-D-ribose 1-diphosphate (R00190, EC 2.4.2.7). Catalysed by adenine phosphoribosyltransferase: apt (Q425_36620).
dGTP => Deoxyguanosine. dGTP + H2O <=> Deoxyguanosine + Triphosphate (R01856, EC 3.1.5.1). Catalysed by dGTPase: Q425_37910.
dGMP => Deoxyguanosine. dGMP + H2O <=> Deoxyguanosine + Orthophosphate (R01968, EC 3.1.3.5). Catalysed by 5'-nucleotidase: Q425_36330; 5'/3'-nucleotidase: surE.
dGMP <=> dGDP. ATP + dGMP <=> ADP + dGDP (R02090, EC 2.7.4.8). Catalysed by guanylate kinase: gmk.
Uracil => UMP. UMP + Diphosphate <=> Uracil + 5-Phospho-alpha-D-ribose 1-diphosphate (R00966, EC 2.4.2.9). Catalysed by uracil phosphoribosyltransferase: upp (Q425_9840).
UMP => Uridine. UMP + H2O <=> Uridine + Orthophosphate (R00963, EC 3.1.3.5). Catalysed by 5'-nucleotidase: Q425_36330; 5'/3'-nucleotidase: surE.
CMP => Cytidine. CMP + H2O <=> Cytidine + Orthophosphate (R00511, EC 3.1.3.5). Catalysed by 5'-nucleotidase: Q425_36330; 5'/3'-nucleotidase: surE.
CMP <=> CDP. ATP + CMP <=> ADP + CDP (R00512, EC 2.7.4.25). Catalysed by CMP/dCMP kinase: cmk (Q425_8860).
dUMP => dUDP. ATP + dUMP <=> ADP + dUDP (R02098, EC 2.7.4.9). Catalysed by dTMP kinase: tmk.
dUMP => Deoxyuridine. dUMP + H2O <=> Deoxyuridine + Orthophosphate (R02102, EC 3.1.3.5). Catalysed by 5'-nucleotidase: Q425_36330; 5'/3'-nucleotidase: surE.
dCMP => Deoxycytidine. dCMP + H2O <=> Deoxycytidine + Orthophosphate (R01664, EC 3.1.3.5). Catalysed by 5'-nucleotidase: Q425_36330; 5'/3'-nucleotidase: surE.
dCMP <=> dCDP. ATP + dCMP <=> ADP + dCDP (R01665, EC 2.7.4.25). Catalysed by CMP/dCMP kinase: cmk.
dCTP => dUTP. dCTP + H2O <=> dUTP + Ammonia (R02325, EC 3.5.4.13). Catalysed by dCTP deaminase: dcd (Q425_3000).
dTMP => Thymidine. dTMP + H2O <=> Thymidine + Orthophosphate (R01569, EC 3.1.3.5). Catalysed by 5'-nucleotidase: Q425_36330; 5'/3'-nucleotidase: surE.
dTTP => dTMP. dTTP + H2O <=> dTMP + Diphosphate (R11323, EC 3.6.1.-). Catalysed by nucleoside triphosphate pyrophosphatase: maf (Q425_15970).
Adenosine <=> AMP. ATP + Adenosine <=> ADP + AMP (R00185, EC 2.7.1.20). Catalysed by adenosine kinase: Q425_23640.
Adenosine <=> Adenine. Adenosine + Orthophosphate <=> Adenine + alpha-D-Ribose 1-phosphate (R01561, EC 2.4.2.1). Catalysed by purine-nucleoside/S-methyl-5'-thioadenosine phosphorylase / adenosine deaminase: Q425_10780.
Xanthosine 5'-phosphate => Xanthosine. Xanthosine 5'-phosphate + H2O <=> Xanthosine + Orthophosphate (R02719, EC 3.1.3.5). Catalysed by 5'-nucleotidase: Q425_36330; 5'/3'-nucleotidase: surE.
UTP => UMP. UTP + H2O <=> UMP + Diphosphate (R00662, EC 3.6.1.-). Catalysed by nucleoside triphosphate pyrophosphatase: maf.
CTP => CMP. CTP + H2O <=> CMP + Diphosphate (R00515, EC 3.6.1.-). Catalysed by nucleoside triphosphate pyrophosphatase: maf.
XTP => Xanthosine 5'-phosphate. XTP + H2O <=> Xanthosine 5'-phosphate + Diphosphate (R02720, EC 3.6.1.66). Catalysed by XTP/dITP diphosphohydrolase: Q425_17730.
dIDP <=> dITP. ATP + dIDP <=> ADP + dITP (R03530, EC 2.7.4.6). Catalysed by nucleoside-diphosphate kinase: ndk.
dITP => 2'-Deoxyinosine 5'-phosphate. dITP + H2O <=> 2'-Deoxyinosine 5'-phosphate + Diphosphate (R03531, EC 3.6.1.66). Catalysed by XTP/dITP diphosphohydrolase: Q425_17730.
2'-Deoxyinosine 5'-phosphate => Deoxyinosine. 2'-Deoxyinosine 5'-phosphate + H2O <=> Deoxyinosine + Orthophosphate (R12958, EC 3.1.3.5). Catalysed by 5'-nucleotidase: Q425_36330; 5'/3'-nucleotidase: surE.
IDP <=> ITP. ATP + IDP <=> ADP + ITP (R00722, EC 2.7.4.6). Catalysed by nucleoside-diphosphate kinase: ndk.
dAMP <=> dADP. ATP + dAMP <=> ADP + dADP (R01547, EC 2.7.4.3). Catalysed by adenylate kinase: adk.
dAMP => Deoxyadenosine. dAMP + H2O <=> Deoxyadenosine + Orthophosphate (R02088, EC 3.1.3.5). Catalysed by 5'-nucleotidase: Q425_36330; 5'/3'-nucleotidase: surE.

This pathway is Nucleotide metabolism - Bordetella pertussis 137.
KEGG pathway bpeu01232
Class: Pathway map

## Modules complete in this genome
Adenine ribonucleotide biosynthesis, IMP => ADP,ATP (M00049)
Guanine ribonucleotide biosynthesis, IMP => GDP,GTP (M00050)
Pyrimidine ribonucleotide biosynthesis, UMP => UDP/UTP,CDP/CTP (M00052)
Deoxyribonucleotide biosynthesis, ADP/GDP/CDP/UDP => dATP/dGTP/dCTP/dUTP (M00053)
Pyrimidine deoxyribonucleotide biosynthesis, UDP => dTTP (M00938)
